Skeletal Muscle ['T3(81416)'] (ACabbia/tissueModels-distance): Chondroitin / heparan sulfate biosynthesis
Organism: an organism or community that the file does not name
8 reactions and 11 genes.
The model file names no subsystems; reactions are grouped by the subsystem or pathway that their identifiers have in BiGG, VMH, KEGG or MetaCyc, so a group may be only a fragment of its pathway.

- chondroitin sulfate/heparan sulfate linkage region (GlcA-(Gal)2-Xyl-L-Ser (protein)) + UDP-N-acetyl-D-galactosamine(2-) → chondroitin sulfate precursor (GalNAc-GlcA-(Gal)2-Xyl-L-Ser (protein)) + proton + UDP(3-) in the Golgi apparatus. UDPGal-chondroitin acetylgalactosaminyltransferase I, Golgi, encoded by HGNC:24290 or HGNC:24292.
- GlcNAc-GlcA-GlcNAc-GlcA-Gal-Gal-Xyl-L-Ser (protein) + UDP-alpha-D-glucuronate(3-) → proton + GlcA-GlcNAc-GlcA-GlcNAc-GlcA-Gal-Gal-Xyl-L-Ser (protein) + UDP(3-) in the Golgi apparatus. heparan glucuronyltransferase II, encoded by HGNC:3512 and HGNC:3513.
- (GlcNAc-GlcA)2-GlcNAc-GlcA-Gal-Gal-Xyl-L-Ser (protein) + UDP-alpha-D-glucuronate(3-) → proton + GlcA-(GlcNAc-GlcA)2-GlcNAc-GlcA-Gal-Gal-Xyl-L-Ser (protein) + UDP(3-) in the Golgi apparatus. heparan glucuronyltransferase II, encoded by HGNC:3512 and HGNC:3513.
- (GlcNAc-GlcA)3-GlcNAc-GlcA-Gal-Gal-Xyl-L-Ser (protein) + UDP-alpha-D-glucuronate(3-) → proton + GlcA-(GlcNAc-GlcA)3-GlcNAc-GlcA-Gal-Gal-Xyl-L-Ser (protein) + UDP(3-) in the Golgi apparatus. heparan glucuronyltransferase II, encoded by HGNC:3512 and HGNC:3513.
- 4 water + (GlcNAc-GlcA)4-GlcNAc-GlcA-Gal-Gal-Xyl-L-Ser (protein) + 4 3'-phosphonato-5'-adenylyl sulfate(4-) → 4 acetate + 4 proton + (GlcN2S-GlcA)4-GlcNAc-GlcA-Gal-Gal-Xyl-L-Ser (protein) + 4 adenosine 3',5'-bismonophosphate(4-) in the Golgi apparatus. GlcNAc N-deacetylase / N-sulfotransferase, encoded by HGNC:20779 or HGNC:7680 or HGNC:7681 or HGNC:7682.
- (GlcN2S-GlcA)4-GlcNAc-GlcA-Gal-Gal-Xyl-L-Ser (protein) → (GlcN2S-IdoA-GlcN2S-GlcA)2-GlcNAc-GlcA-Gal-Gal-Xyl-L-Ser (protein) in the Golgi apparatus. heparosan-N-sulfate-glucuronate 5-epimerase, encoded by HGNC:17855.
- chondroitin sulfate/heparan sulfate linkage region (GlcA-(Gal)2-Xyl-L-Ser (protein)) + UDP-N-acetyl-alpha-D-glucosamine(2-) → proton + heparan sulfate, precursor 1 + UDP(3-) in the Golgi apparatus. alpha-N-acetylglucosaminyltransferase I, Golgi apparatus, encoded by HGNC:3516 or HGNC:3518.
- heparan sulfate, precursor 1 + UDP-alpha-D-glucuronate(3-) → proton + heparan sulfate, precursor 2 + UDP(3-) in the Golgi apparatus. heparan glucuronyltransferase II, encoded by HGNC:3512 and HGNC:3513.

Genes: HGNC:24290, HGNC:24292, HGNC:17855, HGNC:3512, HGNC:3513, HGNC:20779, HGNC:7680, HGNC:7681, HGNC:7682, HGNC:3516, HGNC:3518